One subsystem of AGORA2 Streptococcus agalactiae GB00614, a genome-scale metabolic model of Streptococcus agalactiae GB00614, version 2.01: 474 reactions and 128 genes (part 1 of 3).

1. Transport of D-Glucuronate (in),1-hydroxy S-ibuprofen-glucuronide
   1-hydroxy S-ibuprofen-glucuronide [extracellular space] → 1-hydroxy S-ibuprofen-glucuronide [cytosol]
   Genes: 1154924.3.1124_58.peg or 1154924.3.1125_58.peg

2. beta-glucuronidase reaction product export,1-hydroxy S-ibuprofen
   1-hydroxy S-ibuprofen [cytosol] → 1-hydroxy S-ibuprofen [extracellular space]

3. transport of D-Glucuronate 1-OH-midazolam-glucuronide
   1-OH-midazolam-glucuronide [extracellular space] → 1-OH-midazolam-glucuronide [cytosol]
   Genes: 1154924.3.1124_58.peg or 1154924.3.1125_58.peg

4. beta-glucuronidase reaction product export 1-OH-midazolam
   1-OH-midazolam [cytosol] → 1-OH-midazolam [extracellular space]

5. transport of D-Glucuronate 2-hydroxy-atorvastatin-acyl-glucuronide
   2-hydroxy-atorvastatin-acyl-glucuronide [extracellular space] → 2-hydroxy-atorvastatin-acyl-glucuronide [cytosol]
   Genes: 1154924.3.1124_58.peg or 1154924.3.1125_58.peg

6. beta-glucuronidase reaction product export 2-hydroxy-atorvastatin-acid / ortho-hydroxy-atorvastatin acid
   2-hydroxy-atorvastatin-acid / ortho-hydroxy-atorvastatin acid [cytosol] → 2-hydroxy-atorvastatin-acid / ortho-hydroxy-atorvastatin acid [extracellular space]

7. transport of D-Glucuronate 2-hydroxy-atorvastatin-lactone-glucuronide
   2-hydroxy-atorvastatin-lactone-glucuronide [extracellular space] → 2-hydroxy-atorvastatin-lactone-glucuronide [cytosol]
   Genes: 1154924.3.1124_58.peg or 1154924.3.1125_58.peg

8. beta-glucuronidase reaction product export 2-hydroxy-atorvastatin-lactone / ortho-hydroxy-atorvastatin lactone
   2-hydroxy-atorvastatin-lactone / ortho-hydroxy-atorvastatin lactone [cytosol] → 2-hydroxy-atorvastatin-lactone / ortho-hydroxy-atorvastatin lactone [extracellular space]

9. Transport of D-Glucuronate (in),2-hydroxy S-ibuprofen-glucuronide
   2-hydroxy S-ibuprofen-glucuronide [extracellular space] → 2-hydroxy S-ibuprofen-glucuronide [cytosol]
   Genes: 1154924.3.1124_58.peg or 1154924.3.1125_58.peg

10. beta-glucuronidase reaction product export,2-hydroxy-S-ibuprofen
   2-hydroxy-S-ibuprofen [cytosol] → 2-hydroxy-S-ibuprofen [extracellular space]

11. transport of D-Glucuronate 2-Hydroxy Carbamazepine Glucuronide
   2-Hydroxy Carbamazepine Glucuronide [extracellular space] → 2-Hydroxy Carbamazepine Glucuronide [cytosol]
   Genes: 1154924.3.1124_58.peg or 1154924.3.1125_58.peg

12. beta-glucuronidase reaction product export 2-Hydroxycarbamazepine
   2-Hydroxycarbamazepine [cytosol] → 2-Hydroxycarbamazepine [extracellular space]

13. transport of D-Glucuronate 2-Hydroxymetronidazole Glucuronide
   2-Hydroxymetronidazole Glucuronide [extracellular space] → 2-Hydroxymetronidazole Glucuronide [cytosol]
   Genes: 1154924.3.1124_58.peg or 1154924.3.1125_58.peg

14. beta-glucuronidase reaction product export 2-Hydroxymetronidazole
   2-Hydroxymetronidazole [cytosol] → 2-Hydroxymetronidazole [extracellular space]

15. Transport of D-Glucuronate (in),3-hydroxy S-ibuprofen-glucuronide
   3-hydroxy S-ibuprofen-glucuronide [extracellular space] → 3-hydroxy S-ibuprofen-glucuronide [cytosol]
   Genes: 1154924.3.1124_58.peg or 1154924.3.1125_58.peg

16. beta-glucuronidase reaction product export,3-hydroxy S-ibuprofen
   3-hydroxy S-ibuprofen [cytosol] → 3-hydroxy S-ibuprofen [extracellular space]

17. beta-glucuronidase reaction product export 3-methoxy-acetaminophen
   3-methoxy-acetaminophen [cytosol] → 3-methoxy-acetaminophen [extracellular space]

18. transport of D-Glucuronate 3-Hydroxy Carbamazepine Glucuronide
   3-Hydroxy Carbamazepine Glucuronide [extracellular space] → 3-Hydroxy Carbamazepine Glucuronide [cytosol]
   Genes: 1154924.3.1124_58.peg or 1154924.3.1125_58.peg

19. beta-glucuronidase reaction product export 3-Hydroxycarbamazepine
   3-Hydroxycarbamazepine [cytosol] → 3-Hydroxycarbamazepine [extracellular space]

20. transport of D-Glucuronate 3-Hydroxydesloratadine Glucuronide
   3-Hydroxydesloratadine Glucuronide [extracellular space] → 3-Hydroxydesloratadine Glucuronide [cytosol]
   Genes: 1154924.3.1124_58.peg or 1154924.3.1125_58.peg

21. beta-glucuronidase reaction product export 3-Hydroxydesloratadine
   3-Hydroxydesloratadine [cytosol] → 3-Hydroxydesloratadine [extracellular space]

22. transport of D-Glucuronate 3-Hydroxy N-Desethylamiodarone Glucuronide (3-Hydroxy_MDEA_Glc) (M15)
   3-Hydroxy N-Desethylamiodarone Glucuronide (3-Hydroxy_MDEA_Glc) (M15) [extracellular space] → 3-Hydroxy N-Desethylamiodarone Glucuronide (3-Hydroxy_MDEA_Glc) (M15) [cytosol]
   Genes: 1154924.3.1124_58.peg or 1154924.3.1125_58.peg

23. beta-glucuronidase reaction product export 3-Hydroxy N-Desethylamiodarone (3-Hydroxy_MDEA) (M8)
   3-Hydroxy N-Desethylamiodarone (3-Hydroxy_MDEA) (M8) [cytosol] → 3-Hydroxy N-Desethylamiodarone (3-Hydroxy_MDEA) (M8) [extracellular space]

24. transport of D-Glucuronate 3-Hydroxymorphinan O-Glucuronide
   3-Hydroxymorphinan O-Glucuronide [extracellular space] → 3-Hydroxymorphinan O-Glucuronide [cytosol]
   Genes: 1154924.3.1124_58.peg or 1154924.3.1125_58.peg

25. beta-glucuronidase reaction product export 3-Hydroxymorphinan
   3-Hydroxymorphinan [cytosol] → 3-Hydroxymorphinan [extracellular space]

26. transport of D-Glucuronate 4-Dehydroxytempol 1-O-Glucuronide
   4-Dehydroxytempol 1-O-Glucuronide [extracellular space] → 4-Dehydroxytempol 1-O-Glucuronide [cytosol]
   Genes: 1154924.3.1124_58.peg or 1154924.3.1125_58.peg

27. beta-glucuronidase reaction product export 4-Dehydroxytempol
   4-Dehydroxytempol [cytosol] → 4-Dehydroxytempol [extracellular space]

28. transport of D-Glucuronate 4-OH-midazolam-glucuronide
   4-OH-midazolam-glucuronide [extracellular space] → 4-OH-midazolam-glucuronide [cytosol]
   Genes: 1154924.3.1124_58.peg or 1154924.3.1125_58.peg

29. beta-glucuronidase reaction product export 4-OH-midazolam
   4-OH-midazolam [cytosol] → 4-OH-midazolam [extracellular space]

30. transport of D-Glucuronate 4-Hydroxydiclofenac Glucuronide
   4-Hydroxydiclofenac Glucuronide [extracellular space] → 4-Hydroxydiclofenac Glucuronide [cytosol]
   Genes: 1154924.3.1124_58.peg or 1154924.3.1125_58.peg

31. beta-glucuronidase reaction product export 4-Hydroxydiclofenac
   4-Hydroxydiclofenac [cytosol] → 4-Hydroxydiclofenac [extracellular space]

32. transport of D-Glucuronate 4-Hydroxybenzyl Ketoprofen Glucuronide
   4-Hydroxybenzyl Ketoprofen Glucuronide [extracellular space] → 4-Hydroxybenzyl Ketoprofen Glucuronide [cytosol]
   Genes: 1154924.3.1124_58.peg or 1154924.3.1125_58.peg

33. beta-glucuronidase reaction product export 4-Hydroxybenzyl Ketoprofen
   4-Hydroxybenzyl Ketoprofen [cytosol] → 4-Hydroxybenzyl Ketoprofen [extracellular space]

34. transport of D-Glucuronate 4-Hydroxy Levamisole Glucuronide
   4-Hydroxy Levamisole Glucuronide [extracellular space] → 4-Hydroxy Levamisole Glucuronide [cytosol]
   Genes: 1154924.3.1124_58.peg or 1154924.3.1125_58.peg

35. beta-glucuronidase reaction product export 4-Hydroxy Levamisole (M1)
   4-Hydroxy Levamisole (M1) [cytosol] → 4-Hydroxy Levamisole (M1) [extracellular space]

36. transport of D-Glucuronate 4-Hydroxymethamphetamine Glucuronide
   4-Hydroxymethamphetamine Glucuronide [extracellular space] → 4-Hydroxymethamphetamine Glucuronide [cytosol]
   Genes: 1154924.3.1124_58.peg or 1154924.3.1125_58.peg

37. beta-glucuronidase reaction product export 4-Hydroxymethamphetamine
   4-Hydroxymethamphetamine [cytosol] → 4-Hydroxymethamphetamine [extracellular space]

38. transport of D-Glucuronate 4-Hydroxypropranolol Glucuronide
   4-Hydroxypropranolol Glucuronide [extracellular space] → 4-Hydroxypropranolol Glucuronide [cytosol]
   Genes: 1154924.3.1124_58.peg or 1154924.3.1125_58.peg

39. beta-glucuronidase reaction product export 4-Hydroxypropanolol
   4-Hydroxypropanolol [cytosol] → 4-Hydroxypropanolol [extracellular space]

40. transport of D-Glucuronate 4-Hydroxy Triazolam Glucuronide
   4-Hydroxy Triazolam Glucuronide [extracellular space] → 4-Hydroxy Triazolam Glucuronide [cytosol]
   Genes: 1154924.3.1124_58.peg or 1154924.3.1125_58.peg

41. beta-glucuronidase reaction product export 4-Hydroxytriazolam
   4-Hydroxytriazolam [cytosol] → 4-Hydroxytriazolam [extracellular space]

42. transport of D-Glucuronate 4-Hydroxyvoriconazole Glucuronide
   4-Hydroxyvoriconazole Glucuronide [extracellular space] → 4-Hydroxyvoriconazole Glucuronide [cytosol]
   Genes: 1154924.3.1124_58.peg or 1154924.3.1125_58.peg

43. beta-glucuronidase reaction product export 4-Hydroxyvoriconazole
   4-Hydroxyvoriconazole [cytosol] → 4-Hydroxyvoriconazole [extracellular space]

44. transport of D-Glucuronate 5-hydroxy-fluvastatin-glucuronide
   5-hydroxy-fluvastatin-glucuronide [extracellular space] → 5-hydroxy-fluvastatin-glucuronide [cytosol]
   Genes: 1154924.3.1124_58.peg or 1154924.3.1125_58.peg

45. beta-glucuronidase reaction product export 5-hydroxy-fluvastatin
   5-hydroxy-fluvastatin [cytosol] → 5-hydroxy-fluvastatin [extracellular space]

46. transport of D-Glucuronate 5-Hydroxy-Sulfapyridine-O-Glucuronide
   5-Hydroxy-Sulfapyridine-O-Glucuronide [extracellular space] → 5-Hydroxy-Sulfapyridine-O-Glucuronide [cytosol]
   Genes: 1154924.3.1124_58.peg or 1154924.3.1125_58.peg

47. beta-glucuronidase reaction product export 5-Hydroxy-Sulfapyridine
   5-Hydroxy-Sulfapyridine [cytosol] → 5-Hydroxy-Sulfapyridine [extracellular space]

48. transport of D-Glucuronate 6-beta-OH-gliclazide-glucuronide
   6-beta-OH-gliclazide-glucuronide [extracellular space] → 6-beta-OH-gliclazide-glucuronide [cytosol]
   Genes: 1154924.3.1124_58.peg or 1154924.3.1125_58.peg

49. beta-glucuronidase reaction product export 6-beta-OH-gliclazide
   6-beta-OH-gliclazide [cytosol] → 6-beta-OH-gliclazide [extracellular space]

50. transport of D-Glucuronate 6-hydroxy-fluvastatin-glucuronide
   6-hydroxy-fluvastatin-glucuronide [extracellular space] → 6-hydroxy-fluvastatin-glucuronide [cytosol]
   Genes: 1154924.3.1124_58.peg or 1154924.3.1125_58.peg

51. beta-glucuronidase reaction product export 6-hydroxy-fluvastatin
   6-hydroxy-fluvastatin [cytosol] → 6-hydroxy-fluvastatin [extracellular space]

52. Transport of D-Glucuronate (in),7-beta-OH-gliclazide-glucuronide
   7-beta-OH-gliclazide-glucuronide [extracellular space] → 7-beta-OH-gliclazide-glucuronide [cytosol]
   Genes: 1154924.3.1124_58.peg or 1154924.3.1125_58.peg

53. beta-glucuronidase reaction product export,7-beta-OH-gliclazide
   7-beta-OH-gliclazide [cytosol] → 7-beta-OH-gliclazide [extracellular space]

54. transport of D-Glucuronate 7-hydroxy-Efavirenz Glucuronide
   7-hydroxy-Efavirenz Glucuronide [extracellular space] → 7-hydroxy-Efavirenz Glucuronide [cytosol]
   Genes: 1154924.3.1124_58.peg or 1154924.3.1125_58.peg

55. beta-glucuronidase reaction product export 7-hydroxy-Efavirenz
   7-hydroxy-Efavirenz [cytosol] → 7-hydroxy-Efavirenz [extracellular space]

56. transport of D-Glucuronate 8 14-Dihydroxyefavirenz Glucuronide
   8,14-Dihydroxyefavirenz Glucuronide [extracellular space] → 8,14-Dihydroxyefavirenz Glucuronide [cytosol]
   Genes: 1154924.3.1124_58.peg or 1154924.3.1125_58.peg

57. beta-glucuronidase reaction product export 8 14-Dihydroxyefavirenz
   8,14-Dihydroxyefavirenz [cytosol] → 8,14-Dihydroxyefavirenz [extracellular space]

58. transport of D-Glucuronate 8-hydroxy-Efavirenz Glucuronide
   8-hydroxy-Efavirenz Glucuronide [extracellular space] → 8-hydroxy-Efavirenz Glucuronide [cytosol]
   Genes: 1154924.3.1124_58.peg or 1154924.3.1125_58.peg

59. beta-glucuronidase reaction product export 8-hydroxy-Efavirenz
   8-hydroxy-Efavirenz [cytosol] → 8-hydroxy-Efavirenz [extracellular space]

60. Acetaldehyde Reversible Transport
   Acetaldehyde [extracellular space] ⇌ Acetaldehyde [cytosol]

61. N-acetylglucosamine transport via proton symport irreversible
   N-acetyl-D-glucosamine [extracellular space] + H+ [extracellular space] → N-acetyl-D-glucosamine [cytosol] + H+ [cytosol]

62. N-Acetyl-D-glucosamine transport via PEP:Pyr PTS, EC 2.7.1.69
   N-acetyl-D-glucosamine [extracellular space] + Phosphoenolpyruvate [cytosol] → N-acetyl-D-glucosamine 6-phosphate(2-) [cytosol] + Pyruvate [cytosol]
   Genes: SAG0333_RS118030 and unknown genes

63. transport of D-Glucuronate Acetaminophen glucuronide
   Acetaminophen glucuronide [extracellular space] → Acetaminophen glucuronide [cytosol]
   Genes: 1154924.3.1124_58.peg or 1154924.3.1125_58.peg

64. transport of D-Glucuronate Acetaminophen Glucuronide
   Acetaminophen Glucuronide [extracellular space] → Acetaminophen Glucuronide [cytosol]
   Genes: 1154924.3.1124_58.peg or 1154924.3.1125_58.peg

65. beta-glucuronidase reaction product export Acetaminophen
   acetaminophen/ paracetamol [cytosol] → acetaminophen/ paracetamol [extracellular space]

66. N-acetylneuraminic acid uptake via ABC transporter
   N-acetylneuraminate [extracellular space] + ATP [cytosol] + H2O [cytosol] → N-acetylneuraminate [cytosol] + ADP [cytosol] + H+ [cytosol] + phosphate [cytosol]

67. R acetoin diffusion
   (R)-Acetoin [extracellular space] ⇌ (R)-Acetoin [cytosol]

68. transport of D-Glucuronate Acetyl 4-Aminobenzoylglycine Glucuronide
   Acetyl 4-Aminobenzoylglycine Glucuronide [extracellular space] → Acetyl 4-Aminobenzoylglycine Glucuronide [cytosol]
   Genes: 1154924.3.1124_58.peg or 1154924.3.1125_58.peg

69. beta-glucuronidase reaction product export Acetyl 4-Aminobenzoylglycine
   Acetyl 4-Aminobenzoylglycine [cytosol] → Acetyl 4-Aminobenzoylglycine [extracellular space]

70. acetate transporter
   Acetate [extracellular space] ⇌ Acetate [cytosol]

71. Adenosylcobalamin transport via ABC system
   Adenosylcobalamin [extracellular space] + ATP [cytosol] + H2O [cytosol] → Adenosylcobalamin [cytosol] + ADP [cytosol] + H+ [cytosol] + phosphate [cytosol]
   Genes: 1154924.3.371_58.peg

72. L-alanyl-L-aspartate transport via ABC system
   L-alanyl-L-aspartate [extracellular space] + ATP [cytosol] + H2O [cytosol] → ADP [cytosol] + L-alanyl-L-aspartate [cytosol] + H+ [cytosol] + phosphate [cytosol]
   Genes: SAG0333_RS114280 or (SAG0333_RS114290 or SAG0333_RS114995) or (SAG0333_RS114285 or SAG0333_RS114990) or (SAG0333_RS114300 or SAG0333_RS111410)

73. L-alanyl-L-glutamine transport via ABC system
   L-alanyl-L-glutamine [extracellular space] + ATP [cytosol] + H2O [cytosol] → ADP [cytosol] + L-alanyl-L-glutamine [cytosol] + H+ [cytosol] + phosphate [cytosol]
   Genes: SAG0333_RS114280 or (SAG0333_RS114290 or SAG0333_RS114995) or (SAG0333_RS114285 or SAG0333_RS114990) or (SAG0333_RS111410 or SAG0333_RS114300)

74. L-alanyl-L-glutamate transport via ABC system
   L-alanyl-L-glutamate [extracellular space] + ATP [cytosol] + H2O [cytosol] → ADP [cytosol] + L-alanyl-L-glutamate [cytosol] + H+ [cytosol] + phosphate [cytosol]
   Genes: SAG0333_RS114280 or (SAG0333_RS114995 or SAG0333_RS114290) or (SAG0333_RS114990 or SAG0333_RS114285) or (SAG0333_RS114300 or SAG0333_RS111410)

75. L-alanylglycine transport via ABC system
   L-alanylglycine [extracellular space] + ATP [cytosol] + H2O [cytosol] → ADP [cytosol] + L-alanylglycine [cytosol] + H+ [cytosol] + phosphate [cytosol]
   Genes: SAG0333_RS114280 or (SAG0333_RS114995 or SAG0333_RS114290) or (SAG0333_RS114990 or SAG0333_RS114285) or (SAG0333_RS111410 or SAG0333_RS114300)

76. L-alanyl-L-histidine transport via ABC system
   L-alanyl-L-histidine [extracellular space] + ATP [cytosol] + H2O [cytosol] → ADP [cytosol] + L-alanyl-L-histidine [cytosol] + H+ [cytosol] + phosphate [cytosol]
   Genes: SAG0333_RS114280 or (SAG0333_RS114290 or SAG0333_RS114995) or (SAG0333_RS114285 or SAG0333_RS114990) or (SAG0333_RS111410 or SAG0333_RS114300)

77. L-alanyl-L-leucine transport via ABC system
   L-alanyl-L-leucine [extracellular space] + ATP [cytosol] + H2O [cytosol] → ADP [cytosol] + L-alanyl-L-leucine [cytosol] + H+ [cytosol] + phosphate [cytosol]
   Genes: SAG0333_RS114280 or (SAG0333_RS114995 or SAG0333_RS114290) or (SAG0333_RS114285 or SAG0333_RS114990) or (SAG0333_RS114300 or SAG0333_RS111410)

78. L-alanyl-L-threonine transport via ABC system
   L-alanyl-L-threonine [extracellular space] + ATP [cytosol] + H2O [cytosol] → ADP [cytosol] + L-alanyl-L-threonine [cytosol] + H+ [cytosol] + phosphate [cytosol]
   Genes: SAG0333_RS114280 or (SAG0333_RS114995 or SAG0333_RS114290) or (SAG0333_RS114990 or SAG0333_RS114285) or (SAG0333_RS111410 or SAG0333_RS114300)

79. L-Alanine Reversible Transport via Proton Symport
   L-alanine [extracellular space] + H+ [extracellular space] ⇌ L-alanine [cytosol] + H+ [cytosol]

80. transport of D-Glucuronate 4-Hydroxyalprazolam Glucuronide
   4-Hydroxyalprazolam Glucuronide [extracellular space] → 4-Hydroxyalprazolam Glucuronide [cytosol]
   Genes: 1154924.3.1124_58.peg or 1154924.3.1125_58.peg

81. beta-glucuronidase reaction product export 4-Hydroxyalprazolam
   4-Hydroxyalprazolam [cytosol] → 4-Hydroxyalprazolam [extracellular space]

82. transport of D-Glucuronate Alpha-Hydroxyalprazolam Glucuronide
   Alpha-Hydroxyalprazolam Glucuronide [extracellular space] → Alpha-Hydroxyalprazolam Glucuronide [cytosol]
   Genes: 1154924.3.1124_58.peg or 1154924.3.1125_58.peg

83. beta-glucuronidase reaction product export Alpha-Hydroxyalprazolam
   Alpha-Hydroxyalprazolam [cytosol] → Alpha-Hydroxyalprazolam [extracellular space]

84. transport of D-Glucuronate Desmethylalfentanil Glucuronide (AM14 Glucuronide)
   Desmethylalfentanil Glucuronide (AM14 Glucuronide) [extracellular space] → Desmethylalfentanil Glucuronide (AM14 Glucuronide) [cytosol]
   Genes: 1154924.3.1124_58.peg or 1154924.3.1125_58.peg

85. beta-glucuronidase reaction product export Desmethylalfentanil (AM14)
   Desmethylalfentanil (AM14) [cytosol] → Desmethylalfentanil (AM14) [extracellular space]

86. beta-glucuronidase reaction product export AM1c (cyclosporine)
   AM1c (cyclosporine) [cytosol] → AM1c (cyclosporine) [extracellular space]

87. transport of D-Glucuronate AM1c-glucuronide (cyclosporine)
   AM1c-glucuronide (cyclosporine) [extracellular space] → AM1c-glucuronide (cyclosporine) [cytosol]
   Genes: 1154924.3.1124_58.peg or 1154924.3.1125_58.peg

88. transport of D-Glucuronate N-(4-Hydroxyphenyl)Propanamide Glucuronide (AM5 Glucuronide)
   N-(4-Hydroxyphenyl)Propanamide Glucuronide (AM5 Glucuronide) [extracellular space] → N-(4-Hydroxyphenyl)Propanamide Glucuronide (AM5 Glucuronide) [cytosol]
   Genes: 1154924.3.1124_58.peg or 1154924.3.1125_58.peg

89. beta-glucuronidase reaction product export N-(4-Hydroxyphenyl)Propanamide (AM5)
   N-(4-Hydroxyphenyl)Propanamide (AM5) [cytosol] → N-(4-Hydroxyphenyl)Propanamide (AM5) [extracellular space]

90. transport of D-Glucuronate Desmethylnoralfentanil Glucuronide (AM6 Glucuronide)
   Desmethylnoralfentanil Glucuronide (AM6 Glucuronide) [extracellular space] → Desmethylnoralfentanil Glucuronide (AM6 Glucuronide) [cytosol]
   Genes: 1154924.3.1124_58.peg or 1154924.3.1125_58.peg

91. beta-glucuronidase reaction product export Desmethylnoralfentanil (AM6)
   Desmethylnoralfentanil (AM6) [cytosol] → Desmethylnoralfentanil (AM6) [extracellular space]

92. transport of D-Glucuronate Carboxylamiodarone Glucuronide (M19)
   Carboxylamiodarone Glucuronide (M19) [extracellular space] → Carboxylamiodarone Glucuronide (M19) [cytosol]
   Genes: 1154924.3.1124_58.peg or 1154924.3.1125_58.peg

93. beta-glucuronidase reaction product export Carboxylamiodarone (M12)
   Carboxylamiodarone (M12) [cytosol] → Carboxylamiodarone (M12) [extracellular space]

94. transport of D-Glucuronate Amiodarone Glucuronide (M16)
   Amiodarone Glucuronide (M16) [extracellular space] → Amiodarone Glucuronide (M16) [cytosol]
   Genes: 1154924.3.1124_58.peg or 1154924.3.1125_58.peg

95. beta-glucuronidase reaction product export Amiodarone
   Amiodarone [cytosol] → Amiodarone [extracellular space]

96. transport of D-Glucuronate Amantadine M6 Glucuronide
   Amantadine M6 Glucuronide [extracellular space] → Amantadine M6 Glucuronide [cytosol]
   Genes: 1154924.3.1124_58.peg or 1154924.3.1125_58.peg

97. beta-glucuronidase reaction product export Oxidation Product Of M3 M6
   Oxidation Product Of M3 M6 [cytosol] → Oxidation Product Of M3 M6 [extracellular space]

98. transport of D-Glucuronate 4-Aminobenzoylglycine Glucuronide
   4-Aminobenzoylglycine Glucuronide [extracellular space] → 4-Aminobenzoylglycine Glucuronide [cytosol]
   Genes: 1154924.3.1124_58.peg or 1154924.3.1125_58.peg

99. beta-glucuronidase reaction product export 4-Aminobenzoylglycine
   4-Aminobenzoylglycine [cytosol] → 4-Aminobenzoylglycine [extracellular space]

100. arbutin transport via PEP:Pyr PTS
   Arbutin [extracellular space] + Phosphoenolpyruvate [cytosol] → Arbutin 6-phosphate [cytosol] + Pyruvate [cytosol]
   Genes: (SAG0333_RS119400 or SAG0333_RS119680) and (SAG0333_RS119400 or SAG0333_RS119680) and SAG0333_RS118030 and (SAG0333_RS119400 or SAG0333_RS119680) and unknown gene

101. L-arabinose transport via ABC system, EC 3.6.3.17
   L-arabinose [extracellular space] + ATP [cytosol] + H2O [cytosol] → ADP [cytosol] + L-arabinose [cytosol] + H+ [cytosol] + phosphate [cytosol]
   Genes: SAG0333_RS119170

102. L-arginine transport via ABC system, EC 3.6.3.21
   L-arginine [extracellular space] + ATP [cytosol] + H2O [cytosol] → ADP [cytosol] + L-arginine [cytosol] + H+ [cytosol] + phosphate [cytosol]
   Genes: 1154924.3.1513_30.peg

103. Y+Lat2 Utilized Transport
   L-arginine [extracellular space] + Ornithine [cytosol] ⇌ L-arginine [cytosol] + Ornithine [extracellular space]
   Genes: 1154924.3.115.peg or 1154924.3.51.peg

104. L arginine transport in via proton symport
   L-arginine [extracellular space] + H+ [extracellular space] → L-arginine [cytosol] + H+ [cytosol]

105. arsenobetaine transport in via ABC system
   Arsenobetaine [extracellular space] + ATP [cytosol] + H2O [cytosol] → ADP [cytosol] + Arsenobetaine [cytosol] + H+ [cytosol] + phosphate [cytosol]
   Genes: SAG0333_RS113210 and SAG0333_RS113205 and SAG0333_RS113205

106. arsenobetaine transport in via proton symport
   Arsenobetaine [extracellular space] + H+ [extracellular space] ⇌ Arsenobetaine [cytosol] + H+ [cytosol]
   Genes: SAG0333_RS112120

107. L-asparagine reversible transport via proton symport
   L-asparagine [extracellular space] + H+ [extracellular space] ⇌ L-asparagine [cytosol] + H+ [cytosol]

108. L-aspartate reversible transport via proton symport
   L-aspartate [extracellular space] + H+ [extracellular space] ⇌ L-aspartate [cytosol] + H+ [cytosol]

109. beta-glucuronidase reaction product export atorvastatin-acid
   atorvastatin-acid [cytosol] → atorvastatin-acid [extracellular space]

110. transport of D-Glucuronate atorvastatin-acyl-glucuronide / G2
   atorvastatin-acyl-glucuronide / G2 [extracellular space] → atorvastatin-acyl-glucuronide / G2 [cytosol]
   Genes: 1154924.3.1124_58.peg or 1154924.3.1125_58.peg

111. transport of D-Glucuronate atorvastatin-ether-glucuronide -G1
   atorvastatin-ether-glucuronide -G1 [extracellular space] → atorvastatin-ether-glucuronide -G1 [cytosol]
   Genes: 1154924.3.1124_58.peg or 1154924.3.1125_58.peg

112. transport of D-Glucuronate atorvastatin-lactone-ether-glucuronide / G3
   atorvastatin-lactone-ether-glucuronide / G3 [extracellular space] → atorvastatin-lactone-ether-glucuronide / G3 [cytosol]
   Genes: 1154924.3.1124_58.peg or 1154924.3.1125_58.peg

113. beta-glucuronidase reaction product export atorvastatin-lactone
   atorvastatin-lactone [cytosol] → atorvastatin-lactone [extracellular space]

114. transport of D-Glucuronate Bis-(P-Hydroxy-Phenyl)-Pyridyl-2-Methane Glucuronide
   Bis-(P-Hydroxy-Phenyl)-Pyridyl-2-Methane Glucuronide [extracellular space] → Bis-(P-Hydroxy-Phenyl)-Pyridyl-2-Methane Glucuronide [cytosol]
   Genes: 1154924.3.1124_58.peg or 1154924.3.1125_58.peg

115. beta-glucuronidase reaction product export (Bis-(P-Hydroxyphenyl)-Pyridyl-2-Methane
   (Bis-(P-Hydroxyphenyl)-Pyridyl-2-Methane [cytosol] → (Bis-(P-Hydroxyphenyl)-Pyridyl-2-Methane [extracellular space]

116. beta-glucuronidase reaction product export BILR 355
   BILR 355 [cytosol] → BILR 355 [extracellular space]

117. transport of D-Glucuronate BILR M10
   BILR M10 [extracellular space] → BILR M10 [cytosol]
   Genes: 1154924.3.1124_58.peg or 1154924.3.1125_58.peg

118. transport of D-Glucuronate BILR M12
   BILR M12 [extracellular space] → BILR M12 [cytosol]
   Genes: 1154924.3.1124_58.peg or 1154924.3.1125_58.peg

119. beta-glucuronidase reaction product export BILR M14
   BILR M14 [cytosol] → BILR M14 [extracellular space]

120. transport of D-Glucuronate BILR M15
   BILR M15 [extracellular space] → BILR M15 [cytosol]
   Genes: 1154924.3.1124_58.peg or 1154924.3.1125_58.peg

121. transport of D-Glucuronate BILR M16
   BILR M16 [extracellular space] → BILR M16 [cytosol]
   Genes: 1154924.3.1124_58.peg or 1154924.3.1125_58.peg

122. beta-glucuronidase reaction product export BILR M7
   BILR M7 [cytosol] → BILR M7 [extracellular space]

123. transport of D-Glucuronate Bosentan Glucuronide
   Bosentan Glucuronide [extracellular space] → Bosentan Glucuronide [cytosol]
   Genes: 1154924.3.1124_58.peg or 1154924.3.1125_58.peg

124. beta-glucuronidase reaction product export Bosentan
   Bosentan [cytosol] → Bosentan [extracellular space]

125. Biotin transport via ABC system
   ATP [cytosol] + Biotin [extracellular space] + H2O [cytosol] → ADP [cytosol] + Biotin [cytosol] + H+ [cytosol] + phosphate [cytosol]
   Genes: 1154924.3.254_16.peg

126. transport of D-Glucuronate Benzoic acid glucuronide
   Benzoic Acid Glucuronide [extracellular space] → Benzoic Acid Glucuronide [cytosol]
   Genes: 1154924.3.1124_58.peg or 1154924.3.1125_58.peg

127. beta-glucuronidase reaction product export Benzoate
   benzoate [cytosol] → benzoate [extracellular space]

128. Transport of D-Glucuronate (in),S-carboxy ibuprofen glucuronide
   S-carboxy ibuprofen glucuronide [extracellular space] → S-carboxy ibuprofen glucuronide [cytosol]
   Genes: 1154924.3.1124_58.peg or 1154924.3.1125_58.peg

129. beta-glucuronidase reaction product export,S-carboxy ibuprofen
   S-carboxy ibuprofen [cytosol] → S-carboxy ibuprofen [extracellular space]

130. Calcium transport via proton antiport, irreversible
   calcium(2+) [extracellular space] + H+ [cytosol] → calcium(2+) [cytosol] + H+ [extracellular space]

131. transport of D-Glucuronate Carbamazepine Glucuronide
   Carbamazepine Glucuronide [extracellular space] → Carbamazepine Glucuronide [cytosol]
   Genes: 1154924.3.1124_58.peg or 1154924.3.1125_58.peg

132. beta-glucuronidase reaction product export Carbamazepine
   Carbamazepine [cytosol] → Carbamazepine [extracellular space]

133. transport of D-Glucuronate CD6168 Glucuronide
   CD6168 Glucuronide [extracellular space] → CD6168 Glucuronide [cytosol]
   Genes: 1154924.3.1124_58.peg or 1154924.3.1125_58.peg

134. beta-glucuronidase reaction product export CD6168
   CD6168 [cytosol] → CD6168 [extracellular space]

135. cellobiose transport via PEPPyr PTS
   cellobiose [extracellular space] + Phosphoenolpyruvate [cytosol] → 6-Phospho-beta-D-glucosyl-(1,4)-D-glucose [cytosol] + Pyruvate [cytosol]
   Genes: (SAG0333_RS114645 and SAG0333_RS114655) or SAG0333_RS114650

136. L-cysteinylglycine transport via ABC system
   ATP [cytosol] + L-cysteinylglycine [extracellular space] + H2O [cytosol] → ADP [cytosol] + L-cysteinylglycine [cytosol] + H+ [cytosol] + phosphate [cytosol]
   Genes: SAG0333_RS114280 or (SAG0333_RS114290 or SAG0333_RS114995) or (SAG0333_RS114990 or SAG0333_RS114285) or (SAG0333_RS114300 or SAG0333_RS111410)

137. transport of D-Glucuronate Chloramphenicol 3-Glucuronide
   Chloramphenicol 3-Glucuronide [extracellular space] → Chloramphenicol 3-Glucuronide [cytosol]
   Genes: 1154924.3.1124_58.peg or 1154924.3.1125_58.peg

138. choline transport via ABC system
   ATP [cytosol] + Choline [extracellular space] + H2O [cytosol] → ADP [cytosol] + Choline [cytosol] + H+ [cytosol] + phosphate [cytosol]
   Genes: SAG0333_RS116970 and SAG0333_RS116975 and SAG0333_RS116965 and SAG0333_RS116980

139. Choline ABC transport
   ATP [cytosol] + Choline sulfate [extracellular space] + H2O [cytosol] → ADP [cytosol] + Choline sulfate [cytosol] + H+ [cytosol] + phosphate [cytosol]
   Genes: SAG0333_RS116965 and SAG0333_RS116980 and SAG0333_RS116970 and SAG0333_RS116975

140. transport of D-Glucuronate Carboxycelecoxib Glucuronide
   Carboxycelecoxib Glucuronide [extracellular space] → Carboxycelecoxib Glucuronide [cytosol]
   Genes: 1154924.3.1124_58.peg or 1154924.3.1125_58.peg

141. beta-glucuronidase reaction product export Carboxycelecoxib
   Carboxycelecoxib [cytosol] → Carboxycelecoxib [extracellular space]

142. transport of D-Glucuronate Celecoxib Glucuronide
   Celecoxib Glucuronide [extracellular space] → Celecoxib Glucuronide [cytosol]
   Genes: 1154924.3.1124_58.peg or 1154924.3.1125_58.peg

143. beta-glucuronidase reaction product export Celecoxib
   Celecoxib [cytosol] → Celecoxib [extracellular space]

144. beta-glucuronidase reaction product export Clopidogrel Carboxylic Acid
   Clopidogrel Carboxylic Acid [cytosol] → Clopidogrel Carboxylic Acid [extracellular space]

145. transport of D-Glucuronate Clopidogrel Acyl-Beta-D-Glucuronide
   Clopidogrel Acyl-Beta-D-Glucuronide [extracellular space] → Clopidogrel Acyl-Beta-D-Glucuronide [cytosol]
   Genes: 1154924.3.1124_58.peg or 1154924.3.1125_58.peg

146. CO2 Transporter via Diffusion
   CO2 [extracellular space] ⇌ CO2 [cytosol]

147. cobalt transport in/out via permease (no H+)
   Co2+ [cytosol] ⇌ Co2+ [extracellular space]
   Genes: SAG0333_RS112715 or SAG0333_RS120500 or SAG0333_RS117775

148. L-carnitine transport via ABC system
   ATP [cytosol] + L-Carnitine [extracellular space] + H2O [cytosol] → ADP [cytosol] + L-Carnitine [cytosol] + H+ [cytosol] + phosphate [cytosol]
   Genes: SAG0333_RS116980 and SAG0333_RS116965 and SAG0333_RS116970 and SAG0333_RS116975

149. beta-glucuronidase reaction product export cerivastatin-M1
   cerivastatin-M1 [cytosol] → cerivastatin-M1 [extracellular space]

150. beta-glucuronidase reaction product export cerivastatin-M23
   cerivastatin-M23 [cytosol] → cerivastatin-M23 [extracellular space]

151. Crotono-betaine ABC transport
   ATP [cytosol] + crotonobetaine [extracellular space] + H2O [cytosol] → ADP [cytosol] + crotonobetaine [cytosol] + H+ [cytosol] + phosphate [cytosol]
   Genes: SAG0333_RS113210 and SAG0333_RS113205 and SAG0333_RS113205

152. transport of D-Glucuronate cerivastatin-M1-glucuronide
   cerivastatin-M1-glucuronide [extracellular space] → cerivastatin-M1-glucuronide [cytosol]
   Genes: 1154924.3.1124_58.peg or 1154924.3.1125_58.peg

153. transport of D-Glucuronate cerivastatin-M23-glucuronide
   cerivastatin-M23-glucuronide [extracellular space] → cerivastatin-M23-glucuronide [cytosol]
   Genes: 1154924.3.1124_58.peg or 1154924.3.1125_58.peg

154. L-cysteine transport via ABC system, EC 3.6.3.21
   ATP [cytosol] + L-cysteine [extracellular space] + H2O [cytosol] → ADP [cytosol] + L-cysteine [cytosol] + H+ [cytosol] + phosphate [cytosol]
   Genes: 1154924.3.1906_19.peg or 1154924.3.452_20.peg or 1154924.3.453_19.peg

155. transport of D-Glucuronate Deaminated Amiodarone Glucuronide (M14)
   Deaminated Amiodarone Glucuronide (M14) [extracellular space] → Deaminated Amiodarone Glucuronide (M14) [cytosol]
   Genes: 1154924.3.1124_58.peg or 1154924.3.1125_58.peg

156. beta-glucuronidase reaction product export Deaminated Amiodarone (M5)
   Deaminated Amiodarone (M5) [cytosol] → Deaminated Amiodarone (M5) [extracellular space]

157. diacetyl transport out via proton antiport
   Diacetyl [cytosol] + H+ [extracellular space] → Diacetyl [extracellular space] + H+ [cytosol]

158. M-diaminopimelic acid ABC transport
   meso-2,6-Diaminoheptanedioate [extracellular space] + ATP [cytosol] + H2O [cytosol] → meso-2,6-Diaminoheptanedioate [cytosol] + ADP [cytosol] + H+ [cytosol] + phosphate [cytosol]

159. transport of D-Glucuronate Diclofenac Acyl Glucuronide
   Diclofenac Acyl Glucuronide [extracellular space] → Diclofenac Acyl Glucuronide [cytosol]
   Genes: 1154924.3.1124_58.peg or 1154924.3.1125_58.peg

Subsystem: Transport, extracellular